Pathway: Thiamine metabolism - Borreliella afzelii K78
KEGG pathway bafe00730
Organism: Borreliella afzelii K78 (Prokaryotes > Bacteria > Spirochaetota > Borreliella)
Genes are placed on KEGG's reference pathway by orthology. The organism may not use every step.
Class: Metabolism > Metabolism of cofactors and vitamins

Reactions
Thiamin monophosphate => Thiamine. Thiamin monophosphate + H2O <=> Thiamine + Orthophosphate (R02135, EC 3.1.3.100). Catalysed by ribosome biogenesis GTPase / thiamine phosphate phosphatase: rsgA (BAFK78_097).
Thiamin diphosphate => Thiamin monophosphate. Thiamin diphosphate + H2O <=> Thiamin monophosphate + Orthophosphate (R00615, EC 3.6.1.-). Catalysed by ribosome biogenesis GTPase / thiamine phosphate phosphatase: rsgA.
Thiamin diphosphate => Thiamin triphosphate. Thiamin diphosphate + ADP <=> Thiamin triphosphate + AMP (R11319, EC 2.7.4.3). Catalysed by adenylate kinase: adk (BAFK78_412).
